Cardiolipin Biosynthesis CL(18:0/18:0/18:2(9Z,12Z)/22:5(4Z,7Z,10Z,13Z,16Z)) (SMP0078254, PW079270)

Organism: Bos taurus
Category: Metabolite Pathway / Metabolic
Propagated by homology from SMP0028056

Description:
Cardiolipin (CL) is an important component of the inner mitochondrial membrane where it constitutes about 20% of the total lipid composition. It is essential for the optimal function of numerous enzymes that are involved in mitochondrial energy metabolism. (Wikipedia) Cardiolipin biosynthesis occurs mainly in the mitochondria, but there also exists an alternative synthesis route for CDP-diacylglycerol that takes place in the endoplasmic reticulum. This second route may supplement this pathway. All membrane-localized enzymes are coloured dark green in the image. First, dihydroxyacetone phosphate (or glycerone phosphate) from glycolysis is used by the cytosolic enzyme glycerol-3-phosphate dehydrogenase [NAD(+)] to synthesize sn-glycerol 3-phosphate. Second, the mitochondrial outer membrane enzyme glycerol-3-phosphate acyltransferase esterifies an acyl-group to the sn-1 position of sn-glycerol 3-phosphate to form 1-acyl-sn-glycerol 3-phosphate (lysophosphatidic acid or LPA). Third, the enzyme 1-acyl-sn-glycerol-3-phosphate acyltransferase converts LPA into phosphatidic acid (PA or 1,2-diacyl-sn-glycerol 3-phosphate) by esterifying an acyl-group to the sn-2 position of the glycerol backbone. PA is then transferred to the inner mitochondrial membrane to continue cardiolipin synthesis. Fourth, magnesium-dependent phosphatidate cytidylyltransferase catalyzes the conversion of PA into CDP-diacylglycerol. Fifth, CDP-diacylglycerol--glycerol-3-phosphate 3-phosphatidyltransferase synthesizes phosphatidylglycerophosphate (PGP). Sixth, phosphatidylglycerophosphatase and protein-tyrosine phosphatase dephosphorylates PGP to form phosphatidylglycerol (PG). Last, cardiolipin synthase catalyzes the synthesis of cardiolipin by transferring a phosphatidyl group from a second CDP-diacylglycerol to PG. It requires a divalent metal cation cofactor.

Reactions and transport:
1. NADH + Dihydroxyacetone phosphate + Hydrogen Ion => NAD + Glycerol 3-phosphate; catalyst: Glycerol-3-phosphate dehydrogenase [NAD(+)], cytoplasmic (GPD1)
2. Stearoyl-CoA + Glycerol 3-phosphate => Coenzyme A + LPA(18:0/0:0); catalyst: Dihydroxyacetone phosphate acyltransferase (GNPAT)
3. Stearoyl-CoA + LPA(18:0/0:0) => Coenzyme A + PA(18:0/18:0); catalyst: 1-acyl-sn-glycerol-3-phosphate acyltransferase delta (AGPAT4)
4. Transport: PA(18:0/18:0) [Mitochondrial Outer Membrane] => PA(18:0/18:0) [Mitochondrial Inner Membrane]
5. Cytidine triphosphate + PA(18:0/18:0) => Pyrophosphate + CDP-DG(18:0/18:0); catalyst: Phosphatidate cytidylyltransferase 2 (CDS2); EC 2.7.7.41
6. CDP-DG(18:0/18:0) + Glycerol 3-phosphate => Cytidine monophosphate + PGP(18:0/18:0); catalyst: CDP-diacylglycerol--glycerol-3-phosphate 3-phosphatidyltransferase, mitochondrial (PGS1); EC 2.7.8.5
7. Water + PGP(18:0/18:0) => PG(18:0/18:0) + Phosphate; catalyst: Protein tyrosine phosphatase, mitochondrial 1 (PTPMT1)
8. PG(18:0/18:0) + CDP-DG(18:2(9Z,12Z)/22:5(4Z,7Z,10Z,13Z,16Z)) => Cytidine monophosphate + CL(18:0/18:0/18:2(9Z,12Z)/22:5(4Z,7Z,10Z,13Z,16Z)); catalyst: CRLS1 protein (CRLS1)

Linked pathways:
Glycolysis via Dihydroxyacetone phosphate

Proteins:
Glycerol-3-phosphate dehydrogenase [NAD(+)], cytoplasmic (GPD1, Q5EA88); Phosphatidate cytidylyltransferase 2 (CDS2, A0JNC1); Dihydroxyacetone phosphate acyltransferase (GNPAT, A4IF87); CDP-diacylglycerol--glycerol-3-phosphate 3-phosphatidyltransferase, mitochondrial (PGS1, Q2KJ28); CRLS1 protein (CRLS1, A5PJS7); Protein tyrosine phosphatase, mitochondrial 1 (PTPMT1, Q2NKZ7); 1-acyl-sn-glycerol-3-phosphate acyltransferase delta (AGPAT4, Q5E9R2)

Metabolites:
CDP-DG(18:0/18:0); CDP-DG(18:2(9Z,12Z)/22:5(4Z,7Z,10Z,13Z,16Z)); CL(18:0/18:0/18:2(9Z,12Z)/22:5(4Z,7Z,10Z,13Z,16Z)); Coenzyme A; Cytidine monophosphate; Cytidine triphosphate; Dihydroxyacetone phosphate; Glycerol 3-phosphate; Hydrogen Ion; LPA(18:0/0:0); NAD; NADH; PA(18:0/18:0); PG(18:0/18:0); PGP(18:0/18:0); Phosphate; Pyrophosphate; Stearoyl-CoA; Water

References:
PMID 22409430, PMID 16305752, PMID 19393038